Folate transport and metabolism - Chlamydia trachomatis A/5291
KEGG pathway ctrx04981
Organism: Chlamydia trachomatis A/5291 (Prokaryotes > Bacteria > Chlamydiota > Chlamydia)
Genes are placed on KEGG's reference pathway by orthology. The organism may not use every step.
Class: Organismal Systems > Digestive system

## Genes
* A5291_00695: 5-formyltetrahydrofolate cyclo-ligase family protein [K01934; EC 6.3.3.2]
* A5291_00656: dihydrofolate reductase [K00287; EC 1.5.1.3]
* A5291_00464: serine hydroxymethyltransferase [K00600; EC 2.1.2.1]
